Selenocompound metabolism in Eggerthella lenta
Subsystem of 84112.437 (emmamglass/ProbioticsAndWomensHealth), a genome-scale metabolic model of Eggerthella lenta. It holds 6 reactions and 16 genes.
The model file names no subsystems; reactions are grouped by the subsystem or pathway that their identifiers have in BiGG, VMH, KEGG or MetaCyc, so a group may be only a fragment of its pathway.
Identifiers like pmob:HG718_01310 are KEGG genes, often of other species, which seem to stand in for this genome's matching genes.

1. ATP:selenate adenylyltransferase, EC 2.7.7.4
   Selenate + ATP <=> PPi + Adenylylselenate  (cytosol)
   Genes: pmob:HG718_01310 or ocm:CBP12_04055 or svi:Svir_12800 or gdj:Gdia_3126 or rpe:RPE_1761 or rpc:RPC_4017 or taz:TREAZ_1731

2. 5-methyltetrahydropteroyltri-L-glutamate:L-selenohomocysteine Se-methyltransferase, EC 2.1.1.13, 2.1.1.14
   5-Methyltetrahydropteroyltri-L-glutamate + Selenohomocysteine <=> Tetrahydropteroyltri-L-glutamate + Selenomethionine  (cytosol)
   Genes: ele:Elen_2573 or cagg:HYG79_03480 or daa:AKL17_2636

3. Hydrogen selenide:NADP+ oxidoreductase, EC 1.8.1.-, 1.8.1.9
   Selenite + 3 NADPH + 4 H+ <=> Selenide + 3 H2O + 3 NADP  (cytosol)
   Genes: tsm:ASU32_13775 or cpau:EHF44_24830 or alm:AO498_15540 or ele:Elen_1892

4. Selenide,Water Dikinase, EC 2.7.9.3
   H2O + ATP + Selenide <=> Phosphate + AMP + H+ + Selenophosphate  (cytosol)
   Genes: ele:Elen_1684

5. Selenocysteine synthase, EC 2.9.1.1
   Selenophosphate + L-Seryl-tRNA(Sec) <=> L-Selenocysteinyl-tRNA(Sec) + Phosphate + 2 H+  (cytosol)
   Genes: ele:Elen_1692

6. methaneselenol:NADP+ oxidoreductase, EC 1.8.1.9
   Methylselenic acid + 2 NADPH + 3 H+ <=> Methaneselenol + 2 H2O + 2 NADP  (cytosol)
   Genes: tsm:ASU32_13775 or cpau:EHF44_24830 or alm:AO498_15540 or ele:Elen_1892

Genes: ele:Elen_1692, pmob:HG718_01310, ocm:CBP12_04055, svi:Svir_12800, gdj:Gdia_3126, rpe:RPE_1761, rpc:RPC_4017, taz:TREAZ_1731, ele:Elen_2573, cagg:HYG79_03480, daa:AKL17_2636, tsm:ASU32_13775, cpau:EHF44_24830, alm:AO498_15540, ele:Elen_1892, ele:Elen_1684